One subsystem of Lactobacillus brevis strain G101 (Tjmoutinho/Lactobacillus), a genome-scale metabolic model of Levilactobacillus brevis: 3 reactions.
The model file names no subsystems; reactions are grouped by the subsystem or pathway that their identifiers have in BiGG, VMH, KEGG or MetaCyc, so a group may be only a fragment of its pathway.

1. rxn03012, EC 3.5.99.-
   L-2-Amino-6-oxopimelate -> H2O + H+ + tetrahydrodipicolinate  (cytosol)

2. UDP-N-acetylmuramoyl-L-alanyl-D-glutamate:(L)-meso-2,6-diaminoheptanedioate gamma-ligase (ADP-forming), EC 6.3.2.13
   ATP + meso-2,6-Diaminopimelate + UDP-N-acetylmuramoyl-L-alanyl-D-glutamate -> ADP + Phosphate + H+ + UDP-N-acetylmuramoyl-L-alanyl-D-gamma-glutamyl-meso-2-6-diaminopimelate  (cytosol)

3. UDP-N-acetylmuramoyl-L-alanyl-D-glutamyl-meso-2,6-diaminoheptanedioate:D-alanyl-D-alanine ligase(ADP-forming), EC 6.3.2.10, 6.3.2.15
   ATP + Ala-Ala + UDP-N-acetylmuramoyl-L-alanyl-D-gamma-glutamyl-meso-2-6-diaminopimelate -> ADP + Phosphate + H+ + UDP-N-acetylmuramoyl-L-alanyl-D-glutamyl-6-carboxy-L-lysyl-D-alanyl- D-alanine  (cytosol)

Subsystem: Lysine biosynthesis